A KEGG organism pathway
Organism: Halomonas sp. XH26 (Prokaryotes > Bacteria > other Gammaproteobacteria > Halomonas)
Derived from the reference map by orthology, which does not show that the pathway is active here.
Only part of this genome's gene assignments is listed here.

Reaction sequence 1
1) L-Arginine => Agmatine. L-Arginine <=> Agmatine + CO2 (R00566, EC 4.1.1.19). Catalysed by arginine decarboxylase: speA (J4377_15305).
2) Agmatine => Putrescine. Agmatine + H2O <=> Putrescine + Urea (R01157, EC 3.5.3.11). Catalysed by agmatinase: speB (J4377_16555).
3) New starting compound: S-Adenosyl-L-methionine => S-Adenosylmethioninamine. S-Adenosyl-L-methionine + H+ <=> S-Adenosylmethioninamine + CO2 (R00178, EC 4.1.1.50). Catalysed by S-adenosylmethionine decarboxylase: speD (J4377_13980).
4) S-Adenosylmethioninamine + Putrescine => Spermidine. S-Adenosylmethioninamine + Putrescine <=> 5'-Methylthioadenosine + Spermidine (R01920, EC 2.5.1.16). Catalysed by spermidine synthase: speE (J4377_17780).

Reaction sequence 2
1) L-Proline => (S)-1-Pyrroline-5-carboxylate. L-Proline + Quinone <=> (S)-1-Pyrroline-5-carboxylate + Hydroquinone (R01253, EC 1.5.5.2). Catalysed by RHH-type transcriptional regulator, proline utilization regulon repressor / proline dehydrogenase / delta 1-pyrroline-5-carboxylate dehydrogenase: putA (J4377_06465), putA (J4377_06470).
2) (S)-1-Pyrroline-5-carboxylate <=> L-Glutamate 5-semialdehyde. L-Glutamate 5-semialdehyde <=> (S)-1-Pyrroline-5-carboxylate + H2O (R03314). Non-enzymatic.
3) L-Glutamate 5-semialdehyde => L-Glutamate. L-Glutamate 5-semialdehyde + NADP+ + H2O <=> L-Glutamate + NADPH + H+ (R13148, EC 1.2.1.88). Catalysed by RHH-type transcriptional regulator, proline utilization regulon repressor / proline dehydrogenase / delta 1-pyrroline-5-carboxylate dehydrogenase: putA.

Further reactions
- N2-Succinyl-L-arginine => N2-Succinyl-L-ornithine. N2-Succinyl-L-arginine + 2 H2O <=> N2-Succinyl-L-ornithine + CO2 + 2 Ammonia (R04189, EC 3.5.3.23). Catalysed by succinylarginine dihydrolase: astB (J4377_13055).
- N-Succinyl-L-glutamate 5-semialdehyde => N-Succinyl-L-glutamate. N-Succinyl-L-glutamate 5-semialdehyde + NAD+ + H2O <=> N-Succinyl-L-glutamate + NADH + H+ (R05049, EC 1.2.1.71). Catalysed by succinylglutamic semialdehyde dehydrogenase: astD (J4377_13060).
- 4-Guanidinobutanamide => 4-Guanidinobutanoate. 4-Guanidinobutanamide + H2O <=> 4-Guanidinobutanoate + Ammonia (R03180, EC 3.5.1.4). Catalysed by amidase: J4377_11370.
- 4-Guanidinobutanoate <=> 4-Aminobutanoate. 4-Guanidinobutanoate + H2O <=> 4-Aminobutanoate + Urea (R01990, EC 3.5.3.7). Catalysed by guanidinobutyrase: speB (J4377_15760).
- N-Carbamoylputrescine => Putrescine. N-Carbamoylputrescine + H2O <=> Putrescine + CO2 + Ammonia (R01152, EC 3.5.1.53). Catalysed by N-carbamoylputrescine amidase: J4377_10700.
- Putrescine => N-Acetylputrescine. Acetyl-CoA + Putrescine <=> CoA + N-Acetylputrescine (R01154, EC 2.3.1.57). Catalysed by diamine N-acetyltransferase: speG (J4377_04240).
- Creatinine <=> Creatine. Creatinine + H2O <=> Creatine (R01884, EC 3.5.2.10). Catalysed by creatinine amidohydrolase: J4377_04725.
- L-Glutamate 5-semialdehyde => L-Glutamate. L-Glutamate 5-semialdehyde + NAD+ + H2O <=> L-Glutamate + NADH + H+ (R00245, EC 1.2.1.88). Catalysed by RHH-type transcriptional regulator, proline utilization regulon repressor / proline dehydrogenase / delta 1-pyrroline-5-carboxylate dehydrogenase: putA.
- (S)-1-Pyrroline-5-carboxylate => L-Glutamate. (S)-1-Pyrroline-5-carboxylate + NAD+ + 2 H2O <=> L-Glutamate + NADH + H+ (R00707, EC 1.2.1.88). Catalysed by RHH-type transcriptional regulator, proline utilization regulon repressor / proline dehydrogenase / delta 1-pyrroline-5-carboxylate dehydrogenase: putA.
- L-4-Hydroxyglutamate semialdehyde => L-erythro-4-Hydroxyglutamate. L-erythro-4-Hydroxyglutamate + NADH + H+ <=> L-4-Hydroxyglutamate semialdehyde + NAD+ + H2O (R05051, EC 1.2.1.88). Catalysed by RHH-type transcriptional regulator, proline utilization regulon repressor / proline dehydrogenase / delta 1-pyrroline-5-carboxylate dehydrogenase: putA.
- L-1-Pyrroline-3-hydroxy-5-carboxylate => L-erythro-4-Hydroxyglutamate. L-1-Pyrroline-3-hydroxy-5-carboxylate + NAD+ + 2 H2O <=> L-erythro-4-Hydroxyglutamate + NADH + H+ (R04444, EC 1.2.1.88). Catalysed by RHH-type transcriptional regulator, proline utilization regulon repressor / proline dehydrogenase / delta 1-pyrroline-5-carboxylate dehydrogenase: putA.
- L-1-Pyrroline-3-hydroxy-5-carboxylate => L-erythro-4-Hydroxyglutamate. L-1-Pyrroline-3-hydroxy-5-carboxylate + NADP+ + 2 H2O <=> L-erythro-4-Hydroxyglutamate + NADPH + H+ (R04445, EC 1.2.1.88). Catalysed by RHH-type transcriptional regulator, proline utilization regulon repressor / proline dehydrogenase / delta 1-pyrroline-5-carboxylate dehydrogenase: putA.

The pathway described above: Arginine and proline metabolism - Halomonas sp. XH26
KEGG pathway haxh00330
Class: Metabolism > Amino acid metabolism

Modules complete in this genome
- Polyamine biosynthesis, arginine => agmatine => putrescine => spermidine (M00133)
- Proline degradation, proline => glutamate (M00970)
